Amino acid metabolism: Alanine, Aspartate and Glutamate metabolism in an organism or community that the file does not name
Subsystem of iMK_draft06 (jdtibochab/sensitivityAnalysis), a genome-scale metabolic model of an organism or community that the file does not name. It holds 24 reactions and 45 genes.
The model file names no subsystems; reactions are grouped by the subsystem or pathway that their identifiers have in BiGG, VMH, KEGG or MetaCyc, so a group may be only a fragment of its pathway.

1. L-alanine transaminase, EC 2.6.1.2
   2-Oxoglutarate + L-Alanine ⇌ L-Glutamate + Pyruvate  (cytosol)
   Genes: CylT000020-RA or CylT019440-RA or CylT019720-RA or CylT029450-RA
   Note: Reaction included by getModelFromHomology

2. Aspartate transaminase, EC 2.6.1.1
   2-Oxoglutarate + L-Aspartate ⇌ L-Glutamate + Oxaloacetate  (cytosol)
   Genes: CylT002080-RA or CylT005535-RA or CylT007586-RA or CylT010900-RA or CylT026403-RA
   Note: Reaction included by getModelFromHomology

3. Glutamate dehydrogenase (NADP), EC 1.4.1.13, 1.4.1.3, 1.4.1.4
   2-Oxoglutarate + Ammonium + H+ + NADPH ⇌ H2O + L-Glutamate + NADP+  (cytosol)
   Genes: CylT004277-RA or CylT017322-RA
   Note: Reaction included by getModelFromHomology

4. 1 pyrroline 5 carboxylate dehydrogenase  mitochondrial, EC 1.2.1.88, 1.5.1.12
   1-Pyrroline-5-carboxylate + 2 H2O + NAD+ → H+ + L-Glutamate + NADH  (mitochondria)
   Genes: CylT018213-RA or CylT029409-RA
   Note: Reaction included by getModelFromHomology

5. Aspartate transaminase, EC 2.6.1.1
   2-Oxoglutarate + L-Aspartate ⇌ L-Glutamate + Oxaloacetate  (mitochondria)
   Genes: CylT002630-RA or CylT008845-RA or CylT013982-RA
   Note: Reaction included by getModelFromHomology

6. Glutamate---ammonia ligase, mitochondria, EC 6.3.1.2
   ATP C10H12N5O13P3 + Ammonium + L-Glutamate → ADP C10H12N5O10P2 + H+ + L-Glutamine + Phosphate  (mitochondria)
   Genes: CylT017456-RA or CylT018721-RA or CylT022934-RA or CylT022935-RA or CylT026130-RA
   Note: Reaction included by getModelFromHomology

7. Glutamate synthetase (NADH), mitochondria
   2-Oxoglutarate + H+ + L-Glutamine + NADH → 2 L-Glutamate + NAD+  (mitochondria)
   Genes: CylT000273-RA or CylT007267-RA or CylT008216-RA or CylT011546-RA or (CylT013145-RA and CylT022234-RA)
   Note: Reaction included by getModelFromHomology

8. Glutamate dehydrogenase, mitochondria, EC 1.4.1.2, 1.4.1.3, 1.4.1.4
   2-Oxoglutarate + Ammonium + H+ + NADH ⇌ H2O + L-Glutamate + NAD+  (mitochondria)
   Genes: CylT006958-RA
   Note: Reaction included by getModelFromHomology

9. L alanine transaminase  mitochondrial, EC 2.6.1.2
   2-Oxoglutarate + L-Alanine ⇌ L-Glutamate + Pyruvate  (mitochondria)
   Genes: CylT000020-RA or CylT019440-RA or CylT019720-RA or CylT029450-RA
   Note: Reaction included by getModelFromHomology

10. 4-aminobutyrate--pyruvate transaminase
   4-Aminobutanoate + Pyruvate → L-Alanine + Succinic semialdehyde  (mitochondria)
   Genes: CylT008163-RA
   Note: Reaction included by getModelFromHomology

11. Alanine---glyoxylate aminotransferase, EC 2.6.1.44
   Glyoxylate + L-Alanine → Glycine + Pyruvate  (mitochondria)
   Genes: CylT000533-RA or CylT004633-RA or CylT007514-RA or CylT010857-RA
   Note: Reaction included by getModelFromHomology

12. Succinate-semialdehyde:NAD+ oxidoreductase, mitochondria, EC 1.2.1.16, 1.2.1.24
   H2O + NAD+ + Succinic semialdehyde → 2 H+ + NADH + Succinate  (mitochondria)
   Genes: CylT007250-RA or CylT011258-RA or CylT015711-RA
   Note: Reaction included by getModelFromHomology

13. Succinate-semialdehyde:NADP+ oxidoreductase Glutamate metabolism / Tyrosine metabolism / Butanoate metabolism EC:1.2.1.16, EC 1.2.1.79
   H2O + NADP+ + Succinic semialdehyde → 2 H+ + NADPH + Succinate  (mitochondria)
   Genes: CylT007250-RA or CylT011258-RA or CylT015711-RA
   Note: Reaction included by getModelFromHomology

14. L-asparaginase, EC 3.5.1.1, 3.5.1.38, 3.5.5.4
   H2O + L-Asparagine → Ammonium + L-Aspartate  (cytosol)
   Genes: CylT009267-RA or CylT024072-RA
   Note: Reaction included by getModelFromHomology

15. Glutamine-oxo-acid transaminase
   2-Oxoglutaramate + L-Alanine ⇌ L-Glutamine + Pyruvate  (chloroplast)
   Genes: CylT009373-RA or CylT020700-RA or CylT024196-RA
   Note: Reaction included by getModelFromHomology

16. Glutamate synthase (ferredoxin), chloroplast
   2-Oxoglutarate + 2 H+ + L-Glutamine + 2 Reduced ferredoxin → 2 L-Glutamate + 2 Oxidized ferredoxin  (chloroplast)
   Genes: CylT005041-RA or CylT007267-RA or CylT008216-RA or CylT011546-RA
   Note: Reaction included by getModelFromHomology

17. Glutamate---ammonia ligase, chloroplast, EC 6.3.1.2
   ATP C10H12N5O13P3 + Ammonium + L-Glutamate → ADP C10H12N5O10P2 + H+ + L-Glutamine + Phosphate  (chloroplast)
   Genes: CylT007035-RA or CylT028408-RA
   Note: Reaction included by getModelFromHomology

18. Aspartate aminotransferase, chloroplast, EC 2.6.1.1
   2-Oxoglutarate + L-Aspartate ⇌ L-Glutamate + Oxaloacetate  (chloroplast)
   Genes: CylT009373-RA or CylT020700-RA or CylT024196-RA
   Note: Reaction included by getModelFromHomology

19. 2-Oxoglutaramate amidohydrolase
   2-Oxoglutaramate + H2O → 2-Oxoglutarate + Ammonium  (chloroplast)
   Genes: CylT001048-RA
   Note: Reaction included by getModelFromHomology

20. 2-Oxoglutaramate amidohydrolase
   2-Oxoglutaramate + H2O → 2-Oxoglutarate + Ammonium  (mitochondria)
   Genes: CylT001048-RA
   Note: Reaction included by getModelFromHomology

21. 4-aminobutyrate transaminase, reversible (mitochondrial), EC 2.6.1.19
   2-Oxoglutarate + 4-Aminobutanoate → L-Glutamate + Succinic semialdehyde  (mitochondria)
   Genes: CylT008163-RA
   Note: Reaction included by getModelFromHomology

22. 2-Oxosuccinamate amidohydrolase
   2-Oxosuccinamate + H2O → Ammonium + Oxaloacetate  (chloroplast)
   Genes: CylT001048-RA
   Note: Reaction included by getModelFromHomology

23. 2-Oxosuccinamate amidohydrolase
   2-Oxosuccinamate + H2O → Ammonium + Oxaloacetate  (mitochondria)
   Genes: CylT001048-RA
   Note: Reaction included by getModelFromHomology

24. 4-aminobutyrate--glyoxylate transaminase
   4-Aminobutanoate + Glyoxylate → Glycine + Succinic semialdehyde  (mitochondria)
   Genes: CylT008163-RA
   Note: Reaction included by getModelFromHomology

Genes: CylT005041-RA, CylT007267-RA, CylT008216-RA, CylT011546-RA, CylT007035-RA, CylT028408-RA, CylT002080-RA, CylT005535-RA, CylT007586-RA, CylT010900-RA, CylT026403-RA, CylT009373-RA, CylT020700-RA, CylT024196-RA, CylT002630-RA, CylT008845-RA, CylT013982-RA, CylT000020-RA, CylT019440-RA, CylT019720-RA, CylT029450-RA, CylT000533-RA, CylT004633-RA, CylT007514-RA, CylT010857-RA, CylT007250-RA, CylT011258-RA, CylT015711-RA, CylT017456-RA, CylT018721-RA, CylT022934-RA, CylT022935-RA, CylT026130-RA, CylT000273-RA, CylT013145-RA, CylT022234-RA, CylT004277-RA, CylT017322-RA, CylT006958-RA, CylT018213-RA, CylT029409-RA, CylT009267-RA, CylT024072-RA, CylT001048-RA, CylT008163-RA